Sulfur metabolism in Chlamydia trachomatis serovar D (strain D-LC)
Subsystem of Path2Models BMID000000142123, a genome-scale metabolic model of Chlamydia trachomatis serovar D (strain D-LC). It holds 5 reactions and 2 genes.
The model assigns no subsystems; reactions are grouped by the KEGG pathway of their KEGG reaction, so a group may be only a fragment of its pathway. Arrows are two-way because the pipeline did not curate directions.

reaction | equation | compartment | EC | gene rule | PMID
MNXR966_i: 3'-Phospho-5'-adenylyl sulfate 3'-phosphohydrolase | H2O + 3'-phosphoadenosine-5'-phosphosulfate <=> adenosine 5'-phosphosulfate + phosphate | intracellular | 3.1.3.7 | CTDLC_0774 | -
MNXR513_i: ATP:adenylylsulfate 3'-phosphotransferase | H(+) + 3'-phosphoadenosine-5'-phosphosulfate + ADP <=> adenosine 5'-phosphosulfate + ATP | intracellular | 2.7.1.25 | CTDLC_0774 | -
MNXR32737_i: hydrogen-sulfide:NADP+ oxidoreductase | 3 H2O + 3 NADP(+) + hydrogen sulfide <=> 3 H(+) + 3 NADPH + HSO(3)(-) | intracellular | 1.8.1.2, 1.8.2.2 | CTDLC_0435 | -
MNXR56739_i: Hydrogen-sulfide:ferredoxin oxidoreductase | 8 H(+) + 3 reduced ferredoxin + HSO(3)(-) <=> 3 oxidized ferredoxin + 3 H2O + hydrogen sulfide | intracellular | 1.8.7.1 | CTDLC_0435 | -
MNXR56720_i: hydrogen-sulfide:acceptor oxidoreductase | 3 H2O + hydrogen sulfide + an oxidized electron acceptor <=> 6 H(+) + AH2 + HSO(3)(-) | intracellular | 1.8.99.1 | CTDLC_0435 | -

Genes: CTDLC_0774, CTDLC_0435